MEint1719 (celawson87/reverseEcology): Pyruvate metabolism
Organism: an organism or community that the file does not name
6 reactions and 6 genes.
The model file names no subsystems; reactions are grouped by the subsystem or pathway that their identifiers have in BiGG, VMH, KEGG or MetaCyc, so a group may be only a fragment of its pathway.

1. S Lactoylglutathione methylglyoxal lyase isomerizing (rxn01834_c), EC 4.4.1.5
   (R)-S-Lactoylglutathione ⇌ GSH + 2-Oxopropanal  (cytosol)
   Genes: MEint1719_CDS_544

2. (S)-lactaldehyde:NAD+ oxidoreductase (rxn01053_c), EC 1.2.1.-, 1.2.1.21, 1.2.1.22
   H2O + NAD + L-Lactaldehyde ⇌ NADH + 2 H+ + L-Lactate  (cytosol)
   Genes: MEint1719_CDS_879

3. (S)-Lactate:ferricytochrome-c 2-oxidoreductase (rxn00145_c), EC 1.1.2.3
   2 Cytochrome c3+ + L-Lactate ⇌ Pyruvate + 2 H+ + 2 Cytochrome c2+  (cytosol)
   Genes: MEint1719_CDS_984

4. ATP:pyruvate,orthophosphate phosphotransferase (rxn00151_c), EC 2.7.9.1
   ATP + Phosphate + Pyruvate + H+ ⇌ PPi + AMP + Phosphoenolpyruvate  (cytosol)
   Genes: MEint1719_CDS_587

5. S-(2-Hydroxyacyl)glutathione hydrolase (rxn01274_c), EC 3.1.2.6
   H2O + (R)-S-Lactoylglutathione → GSH + H+ + D-Lactate  (cytosol)
   Genes: MEint1719_CDS_1628

6. (S)-Malate:NADP+ oxidoreductase(oxaloacetate-decarboxylating) (rxn00161_c), EC 1.1.1.40
   NADP + L-Malate → NADPH + CO2 + Pyruvate  (cytosol)
   Genes: MEint1719_CDS_932

Genes: MEint1719_CDS_544, MEint1719_CDS_879, MEint1719_CDS_1628, MEint1719_CDS_932, MEint1719_CDS_984, MEint1719_CDS_587